Path2Models BMID000000141754: Glycolysis / Gluconeogenesis
Organism: Aliivibrio salmonicida (strain LFI1238)
36 reactions and 38 genes.
The model assigns no subsystems; reactions are grouped by the KEGG pathway of their KEGG reaction, so a group may be only a fragment of its pathway. Arrows are two-way because the pipeline did not curate directions.

1. D-fructose-1,6-bisphosphate D-glyceraldehyde-3-phosphate-lyase (glycerone-phosphate-forming) (MNXR2184_i), EC 4.1.2.13
   D-fructofuranose 1,6-bisphosphate(4-) ⇌ D-glyceraldehyde 3-phosphate + glycerone phosphate  (intracellular)
   Genes: VSAL_I0557
   KEGG R01068, R01070

2. D-glyceraldehyde-3-phosphate:NAD+ oxidoreductase (phosphorylating) (MNXR2549_i), EC 1.2.1.12, 1.2.1.13, 1.2.1.59
   H(+) + NADH(2-) + 3-phosphonato-D-glyceroyl phosphate(4-) ⇌ D-glyceraldehyde 3-phosphate + NAD(+) + phosphate  (intracellular)
   Genes: VSAL_I1849 or VSAL_I2818
   KEGG R01061

3. D-glyceraldehyde-3-phosphate aldose-ketose-isomerase (MNXR5115_i), EC 5.3.1.1
   glycerone phosphate ⇌ D-glyceraldehyde 3-phosphate  (intracellular)
   Genes: VSAL_I0283
   KEGG R01015

4. D-glyceraldehyde-3-phosphate:NADP+ oxidoreductase (phosphorylating) (MNXR2550_i), EC 1.2.1.13, 1.2.1.59
   H(+) + 3-phosphonato-D-glyceroyl phosphate(4-) + NADPH ⇌ NADP(+) + D-glyceraldehyde 3-phosphate + phosphate  (intracellular)
   Genes: VSAL_I1849 or VSAL_I2818
   KEGG R01063

5. Acetaldehyde:NADP+ oxidoreductase (MNXR658_i), EC 1.2.1.3, 1.2.1.4, 1.2.1.5
   H2O + NADP(+) + acetaldehyde ⇌ 2 H(+) + acetate + NADPH  (intracellular)
   Genes: VSAL_I0877
   KEGG R00711

6. Acetaldehyde:NAD+ oxidoreductase (MNXR657_i), EC 1.17.1.4, 1.2.1.18, 1.2.1.19, 1.2.1.21, 1.2.1.22, 1.2.1.24, 1.2.1.28, 1.2.1.3, 1.2.1.31, 1.2.1.32, 1.2.1.36, 1.2.1.39, 1.2.1.41, 1.2.1.46, 1.2.1.47, 1.2.1.48, 1.2.1.5, 1.2.1.69, 1.2.1.8, 1.5.1.12
   H2O + acetaldehyde + NAD(+) ⇌ 2 H(+) + NADH(2-) + acetate  (intracellular)
   Genes: VSAL_I0877
   KEGG R00710

7. Acetate:CoA ligase (AMP-forming) (MNXR453_i), EC 6.2.1.1
   diphosphate(3-) + AMP + acetyl-CoA(4-) ⇌ CoA + acetate + ATP  (intracellular)
   Genes: VSAL_I2833
   KEGG R00235

8. Acetate:CoA ligase (ADP-forming) (MNXR9724_i), EC 6.2.1.13
   CoA + acetate + ATP ⇌ acetyl-CoA(4-) + ADP + phosphate  (intracellular)
   Genes: VSAL_I2833
   KEGG R00229

9. pyruvate:ferredoxin 2-oxidoreductase (CoA-acetylating) (MNXR56605_i), EC 1.2.7.-, 1.2.7.1
   H(+) + CO(2) + reduced ferredoxin + acetyl-CoA(4-) ⇌ CoA + oxidized ferredoxin + pyruvate  (intracellular)
   Genes: VSAL_I1955 or VSAL_I2623 or VSAL_I2625 or VSAL_I2712
   KEGG R01196

10. pyruvate:thiamin diphosphate acetaldehydetransferase (decarboxylating) (MNXR59103_i), EC 1.2.4.1, 2.2.1.6, 4.1.1.1
   H(+) + H(+) + pyruvate + Thiamine diphosphate ⇌ CO(2) + 2-Hydroxyethyl-ThPP  (intracellular)
   Genes: VSAL_I2625 or VSAL_I0054 or VSAL_I2705 or VSAL_I2706 or VSAL_I2623 or VSAL_I2712
   KEGG R00014

11. R03270 (MNXR59470_i), EC 1.2.4.1
   H(+) + [Dihydrolipoyllysine-residue acetyltransferase] S-acetyldihydrolipoyllysine + Thiamine diphosphate ⇌ 2-Hydroxyethyl-ThPP + Enzyme N6-(lipoyl)lysine  (intracellular)
   Genes: VSAL_I2625 or VSAL_I2623 or VSAL_I2712
   KEGG R03270

12. enzyme N6-(dihydrolipoyl)lysine:NAD+ oxidoreductase (MNXR60456_i), EC 1.8.1.4
   H(+) + NADH(2-) + Enzyme N6-(lipoyl)lysine ⇌ dihydrolipoylprotein + NAD(+)  (intracellular)
   Genes: VSAL_I2623 or VSAL_I2712 or VSAL_I0846 or VSAL_I0847 or VSAL_I2625
   KEGG R07618

13. acetyl-CoA:enzyme N6-(dihydrolipoyl)lysine S-acetyltransferase (MNXR15075_i), EC 2.3.1.12
   dihydrolipoylprotein + acetyl-CoA(4-) ⇌ CoA + [Dihydrolipoyllysine-residue acetyltransferase] S-acetyldihydrolipoyllysine  (intracellular)
   Genes: VSAL_I2623 or VSAL_I2625 or VSAL_I2712
   KEGG R02569

14. ethanol:NAD+ oxidoreductase (MNXR648_i), EC 1.1.1.1, 1.1.1.6, 1.1.1.71, 1.1.1.78
   H(+) + NADH(2-) + acetaldehyde ⇌ ethanol + NAD(+)  (intracellular)
   Genes: VSAL_I0746 or VSAL_I1788 or VSAL_I1855
   KEGG R00754

15. Ethanol:NADP+ oxidoreductase (MNXR649_i), EC 1.1.1.1, 1.1.1.184, 1.1.1.191, 1.1.1.2, 1.1.1.21, 1.1.1.215, 1.1.1.263, 1.1.1.265, 1.1.1.283, 1.1.1.71, 1.1.1.72, 1.1.1.79, 1.1.1.91
   H(+) + NADPH + acetaldehyde ⇌ ethanol + NADP(+)  (intracellular)
   Genes: VSAL_I0746 or VSAL_I1788 or VSAL_I1855
   KEGG R00746

16. ethanol:cytochrome c oxidoreductase (MNXR59803_i), EC 1.1.2.8
   2 H(+) + 2 ferrocytochrome c + acetaldehyde ⇌ 2 ferricytochrome c + ethanol  (intracellular)
   Genes: VSAL_I0746 or VSAL_I1788 or VSAL_I1855
   KEGG R05198

17. ethanol:cytochrome c oxidoreductase (MNXR61040_i), EC 1.1.2.7
   2 H(+) + 2 a reduced cytochrome cL + acetaldehyde ⇌ ethanol + 2 Cytochrome cL  (intracellular)
   Genes: VSAL_I0746 or VSAL_I1788 or VSAL_I1855
   KEGG R09127

18. ATP:oxaloacetate carboxy-lyase (transphosphorylating;phosphoenolpyruvate-forming) (MNXR4383_i), EC 4.1.1.49
   CO(2) + ADP + phosphoenolpyruvate ⇌ ATP + oxaloacetate  (intracellular)
   Genes: VSAL_I2928 or VSAL_I2754
   KEGG R00341

19. GTP:oxaloacetate carboxy-lyase (adding GTP;phosphoenolpyruvate-forming) (MNXR55831_i), EC 4.1.1.32
   H(+) + oxaloacetate + GTP ⇌ CO(2) + GDP(2-) + phosphoenolpyruvate  (intracellular)
   Genes: VSAL_I2754 or VSAL_I2928
   KEGG R00431

20. ITP:oxaloacetate carboxy-lyase (adding ITP; phosphoenolpyruvate-forming) (MNXR57656_i), EC 4.1.1.32, 4.1.1.49
   H(+) + CO(2) + phosphoenolpyruvate + IDP ⇌ ITP(3-) + oxaloacetate  (intracellular)
   Genes: VSAL_I2754 or VSAL_I2928
   KEGG R00726

21. ATP:pyruvate 2-O-phosphotransferase (MNXR4545_i), EC 2.7.1.40
   pyruvate + ATP ⇌ H(+) + ADP + phosphoenolpyruvate  (intracellular)
   Genes: VSAL_I2701 or VSAL_II0579 or VSAL_I0725 or VSAL_I1726
   KEGG R00200

22. 2-phospho-D-glycerate hydro-lyase (phosphoenolpyruvate-forming) (MNXR1898_i), EC 4.2.1.11
   H2O + phosphoenolpyruvate ⇌ 2-phospho-D-glycerate  (intracellular)
   Genes: VSAL_I2514
   KEGG R00658

23. 2-Phospho-D-glycerate 2,3-phosphomutase (MNXR4195_i), EC 5.4.2.1, 5.4.2.4
   3-phospho-D-glycerate ⇌ 2-phospho-D-glycerate  (intracellular)
   Genes: VSAL_I3050
   KEGG R01518

24. ATP:D-fructose-6-phosphate 1-phosphotransferase (MNXR39694_i), EC 2.7.1.11
   H(+) + D-fructofuranose 1,6-bisphosphate(4-) + ADP ⇌ ATP + beta-D-fructofuranose 6-phosphate(2-)  (intracellular)
   Genes: VSAL_I2794 or VSAL_I0287 or VSAL_I0346
   KEGG R00756, R04779

25. D-Fructose-1,6-bisphosphate 1-phosphohydrolase (MNXR39683_i), EC 3.1.3.11
   H2O + D-fructofuranose 1,6-bisphosphate(4-) ⇌ beta-D-fructofuranose 6-phosphate(2-) + phosphate  (intracellular)
   Genes: VSAL_I0287 or VSAL_I0346 or VSAL_I2794
   KEGG R00762, R04780

26. alpha-D-Glucose 6-phosphate ketol-isomerase (MNXR35757_i), EC 5.3.1.9
   beta-D-fructofuranose 6-phosphate(2-) ⇌ alpha-D-glucose 6-phosphate(2-)  (intracellular)
   Genes: VSAL_I0385
   KEGG R02740

27. Protein-N(pai)-phosphohistidine:sugar N(pai)-phosphotransferase (MNXR15133_i), EC 2.7.1.69
   2 H(+) + alpha-D-glucose 6-phosphate(2-) + Protein histidine ⇌ D-glucopyranose + Protein N(pi)-phospho-L-histidine  (intracellular)
   Genes: VSAL_I1615 or VSAL_I2252 or VSAL_I2359
   KEGG R02738

28. Protein-N(pai)-phosphohistidine:sugar N(pai)-phosphotransferase (MNXR15929_i), EC 2.7.1.69
   2 H(+) + arbutin 6-phosphate + Protein histidine ⇌ hydroquinone O-beta-D-glucopyranoside + Protein N(pi)-phospho-L-histidine  (intracellular)
   Genes: VSAL_I2359
   KEGG R05132

29. Protein-N(pai)-phosphohistidine:sugar N(pai)-phosphotransferase (MNXR59641_i), EC 2.7.1.69
   2 H(+) + salicin-6-phosphate + Protein histidine ⇌ salicin + Protein N(pi)-phospho-L-histidine  (intracellular)
   Genes: VSAL_I2359
   KEGG R04394

30. alpha-D-Glucose 1-phosphate 1,6-phosphomutase (MNXR34277_i), EC 5.4.2.10, 5.4.2.2, 5.4.2.5, 5.4.2.6, 5.4.2.8
   alpha-D-glucose 6-phosphate(2-) ⇌ alpha-D-glucose 1-phosphate(2-)  (intracellular)
   Genes: VSAL_I0839
   KEGG R00959

31. alpha-D-Glucose 6-phosphate ketol-isomerase (MNXR6501_i), EC 5.1.3.15, 5.3.1.9
   alpha-D-glucose 6-phosphate(2-) ⇌ beta-D-glucose 6-phosphate(2-)  (intracellular)
   Genes: VSAL_I0385 or VSAL_I1848
   KEGG R02739

32. D-glucose-6-phosphate aldose-ketose-isomerase (MNXR31472_i), EC 5.3.1.9
   beta-D-fructofuranose 6-phosphate(2-) ⇌ beta-D-glucose 6-phosphate(2-)  (intracellular)
   Genes: VSAL_I0385
   KEGG R00771, R03321

33. Arbutin 6-phosphate glucohydrolase (MNXR15930_i), EC 3.2.1.86
   H2O + arbutin 6-phosphate ⇌ hydroquinone + beta-D-glucose 6-phosphate(2-)  (intracellular)
   Genes: VSAL_I0705 or VSAL_II1024
   KEGG R05133

34. Salicin 6-phosphate glucohydrolase (MNXR54928_i), EC 3.2.1.86
   H2O + salicin-6-phosphate ⇌ salicyl alcohol + beta-D-glucose 6-phosphate(2-)  (intracellular)
   Genes: VSAL_I0705 or VSAL_II1024
   KEGG R05134

35. ADP:D-fructose-6-phosphate 1-phosphotransferase (MNXR39702_i), EC 2.7.1.146
   H(+) + AMP + D-fructofuranose 1,6-bisphosphate(4-) ⇌ ADP + beta-D-fructofuranose 6-phosphate(2-)  (intracellular)
   Genes: VSAL_I0287 or VSAL_I0346 or VSAL_I2794
   KEGG R05805, R09084

36. ATP:3-phospho-D-glycerate 1-phosphotransferase (MNXR4189_i), EC 2.7.2.3
   3-phosphonato-D-glyceroyl phosphate(4-) + ADP ⇌ 3-phospho-D-glycerate + ATP  (intracellular)
   Genes: VSAL_I0556
   KEGG R01512

Genes: VSAL_I0557, VSAL_I0877, VSAL_I0746, VSAL_I1788, VSAL_I1855, VSAL_I2625, VSAL_I0054, VSAL_I2705, VSAL_I2706, VSAL_I2623, VSAL_I2712, VSAL_I2701, VSAL_II0579, VSAL_I0725, VSAL_I1726, VSAL_I2514, VSAL_I3050, VSAL_I1849, VSAL_I2818, VSAL_I0283, VSAL_I2794, VSAL_I0287, VSAL_I0346, VSAL_I1615, VSAL_I2252, VSAL_I2359, VSAL_I0385, VSAL_I0839, VSAL_I1848, VSAL_I0846, VSAL_I0847, VSAL_I0556, VSAL_I0705, VSAL_II1024, VSAL_I2928, VSAL_I2754, VSAL_I2833, VSAL_I1955